Reduced_model_CF_ZeLa_P6_Bio148 (LewisLabUCSD/iCHO3K): TRANSPORT, EXTRACELLULAR (part 1 of 5)
Organism: an organism or community that the file does not name
849 reactions and 182 genes.

- atp c10h12n5o13p3 [cytosol] + h2o [cytosol] + 12(S)-HPETE [cytosol] -> H+ [cytosol] + phosphate [cytosol] + adp c10h12n5o10p2 [cytosol] + 12(S)-HPETE [extracellular space]. Transport of 12-Hydroperoxyeicosa-5, 8, 10, 14-Tetraenoate, by FATP, encoded by Slc27a1 or Slc27a4.
- atp c10h12n5o13p3 [cytosol] + h2o [cytosol] + 1 methylnicotinamide c7h9n2o [cytosol] -> H+ [cytosol] + phosphate [cytosol] + adp c10h12n5o10p2 [cytosol] + 1 methylnicotinamide c7h9n2o [extracellular space]. N1-Methylnicotinamide transport, encoded by Abcb1.
- H+ [cytosol] + 2-hydroxyphenylacetate [cytosol] <-> H+ [extracellular space] + 2-hydroxyphenylacetate [extracellular space]. 2-Hydroxyphenylacetate Proton Symport, Cytosol, encoded by Slc16a7 or Slc16a1 or Slc16a3 or Slc16a8 or Slc16a14.
- 3,4-dihydroxyphenylethyleneglycol [cytosol] <-> 3,4-dihydroxyphenylethyleneglycol [extracellular space]. 3,4-Dihydroxyphenylethyleneglycol transport (diffusion), no gene assigned.
- 3,4-dihydroxy-l-phenylalanine; L-Dopa [extracellular space] <-> 3,4-dihydroxy-l-phenylalanine; L-Dopa [cytosol]. 3,4-Dihydroxy-L-phenylalanine transport, encoded by Slc16a10.
- 3-methylimidazoleacetic acid [cytosol] <-> 3-methylimidazoleacetic acid [extracellular space]. 3MLDA extracellular transport via diffusion, no gene assigned.
- trans 4 hydroxy l proline c5h9no3 [cytosol] + sodium [extracellular space] <-> sodium [cytosol] + trans 4 hydroxy l proline c5h9no3 [extracellular space]. exit of hydroxy-proline across the basolateral surface of enterocytes, encoded by Slc1a4.
- trans 4 hydroxy l proline c5h9no3 [extracellular space] <-> trans 4 hydroxy l proline c5h9no3 [mitochondrion]. Transport of trans-4-hydroxy-L-proline, no gene assigned.
- 2 sodium [extracellular space] + 5-oxoproline [extracellular space] <-> 5-oxoproline [cytosol] + 2 sodium [cytosol]. Transport of 5-oxoprolinate, no gene assigned.
- H+ [extracellular space] + 4-aminobutanoate [extracellular space] <-> H+ [cytosol] + 4-aminobutanoate [cytosol]. 4-aminobutyrate reversible transport in via proton symport, encoded by LOC100765800 or LOC100766093.
- acetyl-coa [cytosol] <-> acetyl-coa [Golgi apparatus]. acetyl-coa transport, encoded by Slc33a1.
- H+ [extracellular space] + Acetone [extracellular space] <-> H+ [cytosol] + Acetone [cytosol]. acetone transport via proton symport, encoded by Slc16a1 or Slc16a3 or Slc16a7.
- adenine [extracellular space] <-> adenine [cytosol]. adenine reversible transport, cytosol, encoded by Slc29a2 or LOC100754792.
- adenosine [extracellular space] <-> adenosine [cytosol]. adenosine facilated transport in cytosol, encoded by Slc29a2 or LOC100754792.
- atp c10h12n5o13p3 [cytosol] + h2o [cytosol] + 1-alkyl 2-lysoglycerol 3-phosphocholine [cytosol] -> H+ [cytosol] + phosphate [cytosol] + adp c10h12n5o10p2 [cytosol] + 1-alkyl 2-lysoglycerol 3-phosphocholine [extracellular space]. 1-Alkyl 2-Acylglycerol 3-Phosphocholine Transport, encoded by Abcb4 or Abca1 or Atp8b1 or Atp8b2 or Atp10a.
- arachidic acid [extracellular space] <-> arachidic acid [cytosol]. fatty acid transport via diffusion, encoded by Slc27a1 or Slc27a4 or Cd36.
- atp c10h12n5o13p3 [cytosol] + h2o [cytosol] + 3 beta-alanine [cytosol] -> H+ [cytosol] + phosphate [cytosol] + adp c10h12n5o10p2 [cytosol] + 3 beta-alanine [extracellular space]. B-alanine secretion via secretory vesicle (ATP driven), encoded by Slc32a1.
- hyaluronan [extracellular space] -> hyaluronan [cytosol]. BiGGEx09, no gene assigned.
- H+ [extracellular space] + biotin [extracellular space] <-> H+ [cytosol] + biotin [cytosol]. Biotin reversible transport via proton symport, encoded by Slc16a1.
- atp c10h12n5o13p3 [cytosol] + h2o [cytosol] + 2 sodium [extracellular space] + biotin [extracellular space] -> H+ [cytosol] + phosphate [cytosol] + adp c10h12n5o10p2 [cytosol] + 2 sodium [cytosol] + biotin [cytosol]. Biotin transport via sodium symport, encoded by Slc5a6.
- atp c10h12n5o13p3 [cytosol] + h2o [cytosol] + camp c10h11n5o6p [cytosol] -> H+ [cytosol] + phosphate [cytosol] + adp c10h12n5o10p2 [cytosol] + camp c10h11n5o6p [extracellular space]. cAMP transport (ATP-dependent), encoded by Abcc4 or Abcc5.
- atp c10h12n5o13p3 [cytosol] + h2o [cytosol] + 11-cis-eicosenoate [extracellular space] -> H+ [cytosol] + phosphate [cytosol] + adp c10h12n5o10p2 [cytosol] + 11-cis-eicosenoate [cytosol]. Transport of 11-Cis-Eicosenoate, Active, encoded by Slc27a1 or Slc27a2 or Slc27a3 or Slc27a4 or Slc27a5 or Slc27a6.
- 11-cis-eicosenoate [extracellular space] <-> 11-cis-eicosenoate [cytosol]. HMR 0292, encoded by Slc27a6 or Fabp3 or Slc27a1 or Cd36 or Slc27a3 or LOC100754451 or Fabp1 or Fabp7 or Fabp5 or Slc27a4 or Fabp6 or Fabp4 or Fabp12 or Fabp9.
- 7,8-dihydrobiopterin [extracellular space] <-> 7,8-dihydrobiopterin [cytosol]. Transport by Ent1/Ent2 into Extracellular Space, encoded by Slc29a2 or LOC100754792.
- atp c10h12n5o13p3 [cytosol] + h2o [cytosol] + 5-s-glutathionyl-dopamine [cytosol] -> H+ [cytosol] + phosphate [cytosol] + adp c10h12n5o10p2 [cytosol] + 5-s-glutathionyl-dopamine [extracellular space]. Transport of 5-S-Glutathionyl-Dopamine, encoded by Ralbp1 or Abcc1.
- atp c10h12n5o13p3 [cytosol] + h2o [cytosol] + 5-s-glutathionyl-l-dopa [cytosol] -> H+ [cytosol] + phosphate [cytosol] + adp c10h12n5o10p2 [cytosol] + 5-s-glutathionyl-l-dopa [extracellular space]. Transport of 5-S-Glutathionyl-L-Dopa, encoded by Ralbp1 or Abcc1.
- atp c10h12n5o13p3 [cytosol] + h2o [cytosol] + 18r-hepe [cytosol] -> H+ [cytosol] + phosphate [cytosol] + adp c10h12n5o10p2 [cytosol] + 18r-hydroxy-5z,8z,11z,14z,16e-eicosapentaenoic acid [extracellular space]. Transport (ATP-Dependent) into Extracellular Space, encoded by Abcc4 or Abcc1.
- atp c10h12n5o13p3 [cytosol] + h2o [cytosol] + 3',5'-cyclic gmp [cytosol] -> H+ [cytosol] + phosphate [cytosol] + adp c10h12n5o10p2 [cytosol] + 3',5'-cyclic gmp [extracellular space]. cGMP transport (ATP-dependent), encoded by Abcc4 or Abcc5.
- atp c10h12n5o13p3 [cytosol] + h2o [cytosol] + cholate c [cytosol] -> H+ [cytosol] + phosphate [cytosol] + adp c10h12n5o10p2 [cytosol] + cholate c [extracellular space]. ABC bile acid transporter, encoded by Abcc3 or Abcb11.
- h2o + cholesterol ester -> H+ + chsterol c + rtotal c in the extracellular space. hydrolysis of cholesterol ester by cholesterol esterase (EC 3.1.1.13), encoded by Lipa.
- H+ [cytosol] + choline c5h14no [extracellular space] <-> H+ [extracellular space] + choline c5h14no [cytosol]. Choline uniport, encoded by Slc22a2 or Slc44a2.
- 4 sodium [extracellular space] + citrate [extracellular space] <-> citrate [cytosol] + 4 sodium [cytosol]. citrate transport via sodium symport, encoded by Slc13a5.
- co2 [extracellular space] <-> co2 [cytosol]. CO2 transporter via diffusion, encoded by Aqp1.
- carbon monoxide [cytosol] <-> carbon monoxide [extracellular space]. CO transporter via diffusion, no gene assigned.
- cytosine [extracellular space] <-> cytosine [cytosol]. cytosine transport via facilated diffusion, encoded by Slc29a2.
- chondroitin sulfate a (galnac4s-glca) proteoglycan [Golgi apparatus] -> chondroitin sulfate a (galnac4s-glca) proteoglycan [extracellular space]. chondroitin sulfate A transport, golgi to extracellular, no gene assigned.
- chondroitin sulfate b / dermatan sulfate (idoa2s-galnac4s) proteoglycan [Golgi apparatus] -> chondroitin sulfate b / dermatan sulfate (idoa2s-galnac4s) proteoglycan [extracellular space]. chondroitin sulfate B transport, golgi to extracellular, no gene assigned.
- chondroitin sulfate c (galnac6s-glca) proteoglycan [Golgi apparatus] -> chondroitin sulfate c (galnac6s-glca) proteoglycan [extracellular space]. chondroitin sulfate C transport, golgi to extracellular, no gene assigned.
- chondroitin sulfate d (glcnac6s-glca2s) proteoglycan [Golgi apparatus] -> chondroitin sulfate d (glcnac6s-glca2s) proteoglycan [extracellular space]. chondroitin sulfate D transport, golgi to extracellular, no gene assigned.
- chondroitin sulfate e (galnac4,6dis-glca) proteoglycan [Golgi apparatus] -> chondroitin sulfate e (galnac4,6dis-glca) proteoglycan [extracellular space]. chondroitin sulfate E transport, golgi to extracellular, no gene assigned.
- cytidine [extracellular space] <-> cytidine [cytosol]. cytidine facilated transport in cytosol, encoded by Slc29a2 or LOC100754792.
- sodium [extracellular space] + cytidine [extracellular space] -> sodium [cytosol] + cytidine [cytosol]. cytidine transport in via sodium symport, encoded by LOC100751684 or LOC100758335.
- deoxyadenosine [extracellular space] <-> deoxyadenosine [cytosol]. deoxyadenosine transport via diffusion, encoded by Slc29a2.
- deoxycytidine [extracellular space] <-> deoxycytidine [cytosol]. deoxycytidine transport via diffusion, encoded by Slc29a2.
- deoxyguanosine [extracellular space] <-> deoxyguanosine [cytosol]. deoyguanosine transport via diffusion, encoded by Slc29a2.
- deoxyinosine [extracellular space] <-> deoxyinosine [cytosol]. deoxyinosine transport via diffusion, encoded by Slc29a2.
- H+ [extracellular space] + (r)-lactate [extracellular space] <-> H+ [cytosol] + (r)-lactate [cytosol]. D-lactate transport via proton symport, encoded by Slc16a7 or Slc16a8 or Slc16a1 or Slc16a3.
- 13z)-13-docosenoic acid [extracellular space] <-> 13z)-13-docosenoic acid [cytosol]. fatty acid transport via diffusion, encoded by Slc27a1 or Slc27a2 or Slc27a3 or Slc27a4 or Slc27a5 or Slc27a6.
- atp c10h12n5o13p3 [cytosol] + h2o [cytosol] + dopamine-3-o-glucuronide [cytosol] -> H+ [cytosol] + phosphate [cytosol] + adp c10h12n5o10p2 [cytosol] + dopamine-3-o-glucuronide [extracellular space]. Dopamine 3-O-Glucuronide Transport, encoded by Abcc1 or Abcc10.
- atp c10h12n5o13p3 [cytosol] + h2o [cytosol] + dopamine-4-o-glucuronide [cytosol] -> H+ [cytosol] + phosphate [cytosol] + adp c10h12n5o10p2 [cytosol] + dopamine-4-o-glucuronide [extracellular space]. Dopamine 4-O-Glucuronide Transport, encoded by Abcc1 or Abcc10.
- deoxyuridine [extracellular space] <-> deoxyuridine [cytosol]. deoxyuridine transport via diffusion, encoded by Slc29a2.
- (5z,9e,14z)-(8xi,11r,12s)-11,12-epoxy-8-hydroxyicosa-5,9,14-trienoate [cytosol] <-> (5z,9e,14z)-(8xi,11r,12s)-11,12-epoxy-8-hydroxyicosa-5,9,14-trienoate [extracellular space]. EDRxns036, encoded by Slc27a1.
- bicarbonate [cytosol] + estrone 3-sulfate [extracellular space] <-> bicarbonate [extracellular space] + estrone 3-sulfate [cytosol]. estrone 3-sulfate transport via bicarbonate countertransport, encoded by LOC100771487 or Slco1b3 or LOC100771780 or Slco4c1 or Slco2b1 or Slco1c1 or Slco3a1 or Slco4a1.
- bicarbonate [cytosol] + 12-dehydrocholic acid; 12-oxodeoxycholic acid; 12oxo-3alpha,7alpha-dihydroxy-5beta-cholan-24-oic acid [extracellular space] <-> bicarbonate [extracellular space] + 12-dehydrocholic acid; 12-oxodeoxycholic acid; 12oxo-3alpha,7alpha-dihydroxy-5beta-cholan-24-oic acid [cytosol]. 12-Dehydrocholic acid transport via bicarbonate countertransport, encoded by Slco1b3 or Slc51b or Slc51a.
- atp c10h12n5o13p3 [cytosol] + h2o [cytosol] + 12-dehydrocholic acid; 12-oxodeoxycholic acid; 12oxo-3alpha,7alpha-dihydroxy-5beta-cholan-24-oic acid [cytosol] -> H+ [cytosol] + phosphate [cytosol] + adp c10h12n5o10p2 [cytosol] + 12-dehydrocholic acid; 12-oxodeoxycholic acid; 12oxo-3alpha,7alpha-dihydroxy-5beta-cholan-24-oic acid [extracellular space]. 12-Dehydrocholic acid ABC bile acid transporter, encoded by Abcc3 or Abcb11 or Abcc2 or Abcc4.
- bicarbonate [cytosol] + 3-dehydrochenodeoxychollyc acid; 7oxo-3alpha-hydroxy-5beta-cholan-24-oic acid [extracellular space] <-> bicarbonate [extracellular space] + 3-dehydrochenodeoxychollyc acid; 7oxo-3alpha-hydroxy-5beta-cholan-24-oic acid [cytosol]. 3-Dehydrochenodeoxycholic acid transport via bicarbonate countertransport, encoded by Slco1b3 or Slc51b or Slc51a.
- atp c10h12n5o13p3 [cytosol] + h2o [cytosol] + 3-dehydrochenodeoxychollyc acid; 7oxo-3alpha-hydroxy-5beta-cholan-24-oic acid [cytosol] -> H+ [cytosol] + phosphate [cytosol] + adp c10h12n5o10p2 [cytosol] + 3-dehydrochenodeoxychollyc acid; 7oxo-3alpha-hydroxy-5beta-cholan-24-oic acid [extracellular space]. 3-Dehydrochenodeoxycholic acid ABC bile acid transporter, encoded by Abcc3 or Abcb11 or Abcc2 or Abcc4.
- bicarbonate [cytosol] + 3-dehydrocholic acid; 3oxo-7alpha,12alpha-dihydroxy-5beta-cholan-24-oic acid [extracellular space] <-> bicarbonate [extracellular space] + 3-dehydrocholic acid; 3oxo-7alpha,12alpha-dihydroxy-5beta-cholan-24-oic acid [cytosol]. 3-Dehydrocholic acid  transport via bicarbonate countertransport, encoded by Slco1b3 or Slc51b or Slc51a.
- atp c10h12n5o13p3 [cytosol] + h2o [cytosol] + 3-dehydrocholic acid; 3oxo-7alpha,12alpha-dihydroxy-5beta-cholan-24-oic acid [cytosol] -> H+ [cytosol] + phosphate [cytosol] + adp c10h12n5o10p2 [cytosol] + 3-dehydrocholic acid; 3oxo-7alpha,12alpha-dihydroxy-5beta-cholan-24-oic acid [extracellular space]. 3-Dehydrocholic acid  ABC bile acid transporter, encoded by Abcc3 or Abcb11 or Abcc2 or Abcc4.
- bicarbonate [cytosol] + 7-dehydrochenodeoxycholic acid; 7oxo-3alpha-hydroxy-5beta-cholan-24-oic acid [extracellular space] <-> bicarbonate [extracellular space] + 7-dehydrochenodeoxycholic acid; 7oxo-3alpha-hydroxy-5beta-cholan-24-oic acid [cytosol]. 7-Dehydrochenodeoxycholic acid transport via bicarbonate countertransport, encoded by Slco1b3 or Slc51b or Slc51a.
- atp c10h12n5o13p3 [cytosol] + h2o [cytosol] + 7-dehydrochenodeoxycholic acid; 7oxo-3alpha-hydroxy-5beta-cholan-24-oic acid [cytosol] -> H+ [cytosol] + phosphate [cytosol] + adp c10h12n5o10p2 [cytosol] + 7-dehydrochenodeoxycholic acid; 7oxo-3alpha-hydroxy-5beta-cholan-24-oic acid [extracellular space]. 7-Dehydrochenodeoxycholic acid ABC bile acid transporter, encoded by Abcc3 or Abcb11 or Abcc2 or Abcc4.
- bicarbonate [cytosol] + 7-dehydrocholic acid; 7-oxodeoxycholic acid; 7oxo-3alpha,12alpha-dihydroxy-5beta-cholan-24-oic acid [extracellular space] <-> bicarbonate [extracellular space] + 7-dehydrocholic acid; 7-oxodeoxycholic acid; 7oxo-3alpha,12alpha-dihydroxy-5beta-cholan-24-oic acid [cytosol]. 7-Dehydrocholic acid transport via bicarbonate countertransport, encoded by Slco1b3 or Slc51b or Slc51a.
- atp c10h12n5o13p3 [cytosol] + h2o [cytosol] + 7-dehydrocholic acid; 7-oxodeoxycholic acid; 7oxo-3alpha,12alpha-dihydroxy-5beta-cholan-24-oic acid [cytosol] -> H+ [cytosol] + phosphate [cytosol] + adp c10h12n5o10p2 [cytosol] + 7-dehydrocholic acid; 7-oxodeoxycholic acid; 7oxo-3alpha,12alpha-dihydroxy-5beta-cholan-24-oic acid [extracellular space]. 7-Dehydrocholic acid ABC bile acid transporter, encoded by Abcc3 or Abcb11 or Abcc2 or Abcc4.
- bicarbonate [cytosol] + cholic acid 3-sulfate [extracellular space] <-> bicarbonate [extracellular space] + cholic acid 3-sulfate [cytosol]. Cholic acid 3-sulfate transport via bicarbonate countertransport, encoded by Slco1b3.
- atp c10h12n5o13p3 [cytosol] + h2o [cytosol] + cholic acid 3-sulfate [cytosol] -> H+ [cytosol] + phosphate [cytosol] + adp c10h12n5o10p2 [cytosol] + cholic acid 3-sulfate [extracellular space]. Cholic acid 3-sulfate ABC bile acid transporter, encoded by Abcc3 or Abcc4 or Abcc2 or Abcg2.
- bicarbonate [cytosol] + deoxycholic acid 3-sulfate [extracellular space] <-> bicarbonate [extracellular space] + deoxycholic acid 3-sulfate [cytosol]. Deoxycholic acid 3-sulfate transport via bicarbonate countertransport, encoded by Slco1b3.
- atp c10h12n5o13p3 [cytosol] + h2o [cytosol] + deoxycholic acid 3-sulfate [cytosol] -> H+ [cytosol] + phosphate [cytosol] + adp c10h12n5o10p2 [cytosol] + deoxycholic acid 3-sulfate [extracellular space]. Deoxycholic acid 3-sulfate ABC bile acid transporter, encoded by Abcc3 or Abcc4 or Abcc2 or Abcg2.
- bicarbonate [cytosol] + 17beta-estradiol 3-glucosiduronic acid [extracellular space] <-> bicarbonate [extracellular space] + 17beta-estradiol 3-glucosiduronic acid [cytosol]. estradiol glucuronide transport via bicarbonate countertransport, encoded by Slco1b3 or Slco4a1 or Slco1c1.
- atp c10h12n5o13p3 [cytosol] + h2o [cytosol] + 17beta-estradiol 3-glucosiduronic acid [cytosol] -> H+ [cytosol] + phosphate [cytosol] + adp c10h12n5o10p2 [cytosol] + 17beta-estradiol 3-glucosiduronic acid [extracellular space]. 17-beta-D-glucuronide transport (ATP-dependent), encoded by Abcc4 or Abcc1 or Abcc2 or Abcc3.
- bicarbonate [cytosol] + glycocholic acid 3-sulfate [extracellular space] <-> bicarbonate [extracellular space] + glycocholic acid 3-sulfate [cytosol]. Glycocholic acid 3-sulfate transport via bicarbonate countertransport, encoded by Slco1b3.
- atp c10h12n5o13p3 [cytosol] + h2o [cytosol] + glycocholic acid 3-sulfate [cytosol] -> H+ [cytosol] + phosphate [cytosol] + adp c10h12n5o10p2 [cytosol] + glycocholic acid 3-sulfate [extracellular space]. Glycocholic acid 3-sulfate ABC bile acid transporter, encoded by Abcc3 or Abcc4 or Abcc2 or Abcg2.
- bicarbonate [cytosol] + glycochenodeoxycholic acid 3-sulfate [extracellular space] <-> bicarbonate [extracellular space] + glycochenodeoxycholic acid 3-sulfate [cytosol]. Glycochenodeoxycholic acid 3-sulfate via bicarbonate countertransport, encoded by Slco1b3.
- atp c10h12n5o13p3 [cytosol] + h2o [cytosol] + glycochenodeoxycholic acid 3-sulfate [cytosol] -> H+ [cytosol] + phosphate [cytosol] + adp c10h12n5o10p2 [cytosol] + glycochenodeoxycholic acid 3-sulfate [extracellular space]. Glycochenodeoxycholic acid 3-sulfate ABC bile acid transporter, encoded by Abcc3 or Abcc4 or Abcc2 or Abcg2.
- bicarbonate [cytosol] + glycodeoxycholic acid 3-sulfate [extracellular space] <-> bicarbonate [extracellular space] + glycodeoxycholic acid 3-sulfate [cytosol]. Glycodeoxycholic acid 3-sulfate via bicarbonate countertransport, encoded by Slco1b3.
- atp c10h12n5o13p3 [cytosol] + h2o [cytosol] + glycodeoxycholic acid 3-sulfate [cytosol] -> H+ [cytosol] + phosphate [cytosol] + adp c10h12n5o10p2 [cytosol] + glycodeoxycholic acid 3-sulfate [extracellular space]. Glycodeoxycholic acid 3-sulfate ABC bile acid transporter, encoded by Abcc3 or Abcc4 or Abcc2 or Abcg2.
- bicarbonate [cytosol] + glycoursodeoxycholic acid 3-sulfate [extracellular space] <-> bicarbonate [extracellular space] + glycoursodeoxycholic acid 3-sulfate [cytosol]. Glycoursodeoxycholic acid 3-sulfate via bicarbonate countertransport, encoded by Slco1b3.
- atp c10h12n5o13p3 [cytosol] + h2o [cytosol] + glycoursodeoxycholic acid 3-sulfate [cytosol] -> H+ [cytosol] + phosphate [cytosol] + adp c10h12n5o10p2 [cytosol] + glycoursodeoxycholic acid 3-sulfate [extracellular space]. Glycoursodeoxycholic acid 3-sulfate ABC bile acid transporter, encoded by Abcc3 or Abcc4 or Abcc2 or Abcg2.
- bicarbonate [cytosol] + isochenodeoxycholic acid; 3beta,7alpha-dihydroxy-5beta-cholanic acid [extracellular space] <-> bicarbonate [extracellular space] + isochenodeoxycholic acid; 3beta,7alpha-dihydroxy-5beta-cholanic acid [cytosol]. Isochenodeoxycholic acid transport via bicarbonate countertransport, encoded by Slco1b3 or Slc51b or Slc51a.
- bicarbonate [cytosol] + isochenodeoxycholic acid; 3beta,7alpha,12alpha-trihydroxy-5beta-cholanic acid [extracellular space] <-> bicarbonate [extracellular space] + isochenodeoxycholic acid; 3beta,7alpha,12alpha-trihydroxy-5beta-cholanic acid [cytosol]. Isocholic acid transport via bicarbonate countertransport, encoded by Slco1b3 or Slc51b or Slc51a.
- bicarbonate [cytosol] + lithocholic acid 3-sulfate [extracellular space] <-> bicarbonate [extracellular space] + lithocholic acid 3-sulfate [cytosol]. Lithocholic acid 3-sulfate transport via bicarbonate countertransport, encoded by Slco1b3.
- bicarbonate [cytosol] + prostaglandin e1 [extracellular space] <-> bicarbonate [extracellular space] + prostaglandin e1 [cytosol]. prostaglandin transport via bicarbonate countertransport, encoded by Slco3a1 or Slco2a1.
- bicarbonate [cytosol] + prostaglandin e2 [extracellular space] <-> bicarbonate [extracellular space] + prostaglandin e2 [cytosol]. prostaglandin transport via bicarbonate countertransport, encoded by LOC100771487 or LOC100771780 or Slco1b3 or Slco4a1 or Slco2b1 or Slco3a1 or Slco2a1.
- bicarbonate [cytosol] + taurocholic acid 3-sulfate [extracellular space] <-> bicarbonate [extracellular space] + taurocholic acid 3-sulfate [cytosol]. Taurocholic acid 3-sulfate transport via bicarbonate countertransport, encoded by Slco1b3.
- bicarbonate [cytosol] + taurochenodeoxycholic acid 3-sulfate [extracellular space] <-> bicarbonate [extracellular space] + taurochenodeoxycholic acid 3-sulfate [cytosol]. Taurochenodeoxycholic acid 3-sulfate transport via bicarbonate countertransport, encoded by Slco1b3.
- bicarbonate [cytosol] + taurocholic acid c26h45no7s [extracellular space] <-> bicarbonate [extracellular space] + taurocholic acid c26h45no7s [cytosol]. taurocholate transport via bicarbonate countertransport, encoded by LOC100771487 or LOC100771780 or Slco1b3 or Slco2b1 or Slco4a1.
- bicarbonate [cytosol] + taurodeoxycholic acid 3-sulfate [extracellular space] <-> bicarbonate [extracellular space] + taurodeoxycholic acid 3-sulfate [cytosol]. Taurodeoxycholic acid 3-sulfate transport via bicarbonate countertransport, encoded by Slco1b3.
- bicarbonate [cytosol] + l-thyroxine [extracellular space] <-> bicarbonate [extracellular space] + l-thyroxine [cytosol]. T4 transport via bicarbonate countertransport, encoded by LOC100771487 or LOC100771780 or Slco1b3 or Slco1c1 or Slco2b1 or Slco4a1.
- bicarbonate [cytosol] + triiodothyronine [extracellular space] <-> bicarbonate [extracellular space] + triiodothyronine [cytosol]. T3 transport via bicarbonate countertransport, encoded by LOC100771487 or LOC100771780 or Slco1b3 or Slco4a1 or Slco4c1 or Slco1c1.
- bicarbonate [cytosol] + tauroursodeoxycholic acid 3-sulfate [extracellular space] <-> bicarbonate [extracellular space] + tauroursodeoxycholic acid 3-sulfate [cytosol]. Tauroursodeoxycholic acid 3-sulfate transport via bicarbonate countertransport, encoded by Slco1b3.
- bicarbonate [cytosol] + ursocholic acid; 3alpha,7beta,12alpha-trihydroxy-5beta-cholan-24-oic acid; 3alpha,7beta,12alpha-trihydroxy-5beta-cholanic acid; 7beta-hydroxyisocholic acid; 7-epicholic acid [extracellular space] <-> bicarbonate [extracellular space] + ursocholic acid; 3alpha,7beta,12alpha-trihydroxy-5beta-cholan-24-oic acid; 3alpha,7beta,12alpha-trihydroxy-5beta-cholanic acid; 7beta-hydroxyisocholic acid; 7-epicholic acid [cytosol]. Ursocholic acid transport via bicarbonate countertransport, encoded by Slco1b3 or Slco1b3 or Slc51b or Slc51a.
- bicarbonate [cytosol] + ursodeoxycholic acid 3-sulfate [extracellular space] <-> bicarbonate [extracellular space] + ursodeoxycholic acid 3-sulfate [cytosol]. Ursodeoxycholic acid 3-sulfate transport via bicarbonate countertransport, encoded by Slco1b3.
- bicarbonate [cytosol] + ursodeoxycholate [extracellular space] <-> bicarbonate [extracellular space] + ursodeoxycholate [cytosol]. Ursodeoxycholic acid transport via bicarbonate countertransport, encoded by Slco1b3 or Slco1b3 or Slc51b or Slc51a.
- atp c10h12n5o13p3 [cytosol] + h2o [cytosol] + ursodeoxycholate [cytosol] -> H+ [cytosol] + phosphate [cytosol] + adp c10h12n5o10p2 [cytosol] + ursodeoxycholate [extracellular space]. Transport of Bile Acid, Ursodeoxycholate, Active Transport, encoded by Abcc3 or Abcb11 or Abcc2 or Abcc4.
- bicarbonate [cytosol] + ursodeoxycholate [extracellular space] + glutathionyl-leuc4 [cytosol] <-> bicarbonate [extracellular space] + ursodeoxycholate [cytosol] + glutathionyl-leuc4 [extracellular space]. Resistance-Nodulation-Cell Division (RND) TCDB:2.A.60.1.14, encoded by LOC100771780.
- bicarbonate [cytosol] + ursodeoxycholate [extracellular space] + s-glutathionyl-2-4-dinitrobenzene [cytosol] <-> bicarbonate [extracellular space] + ursodeoxycholate [cytosol] + s-glutathionyl-2-4-dinitrobenzene [extracellular space]. Resistance-Nodulation-Cell Division (RND) TCDB:2.A.60.1.14, encoded by LOC100771780.
- bicarbonate [cytosol] + ursodeoxycholate [extracellular space] + s-glutathionyl-ethacrynic-acid [cytosol] <-> bicarbonate [extracellular space] + ursodeoxycholate [cytosol] + s-glutathionyl-ethacrynic-acid [extracellular space]. Resistance-Nodulation-Cell Division (RND) TCDB:2.A.60.1.14, encoded by LOC100771780.
- atp c10h12n5o13p3 [cytosol] + h2o [cytosol] + ursodeoxycholic acid 3-sulfate [cytosol] -> H+ [cytosol] + phosphate [cytosol] + adp c10h12n5o10p2 [cytosol] + ursodeoxycholic acid 3-sulfate [extracellular space]. Ursodeoxycholic acid 3-sulfate ABC bile acid transporter, encoded by Abcc3 or Abcc4 or Abcc2 or Abcg2.
- atp c10h12n5o13p3 [cytosol] + h2o [cytosol] + ursocholic acid; 3alpha,7beta,12alpha-trihydroxy-5beta-cholan-24-oic acid; 3alpha,7beta,12alpha-trihydroxy-5beta-cholanic acid; 7beta-hydroxyisocholic acid; 7-epicholic acid [cytosol] -> H+ [cytosol] + phosphate [cytosol] + adp c10h12n5o10p2 [cytosol] + ursocholic acid; 3alpha,7beta,12alpha-trihydroxy-5beta-cholan-24-oic acid; 3alpha,7beta,12alpha-trihydroxy-5beta-cholanic acid; 7beta-hydroxyisocholic acid; 7-epicholic acid [extracellular space]. Ursocholic acid ABC bile acid transporter, encoded by Abcc3 or Abcb11 or Abcc2 or Abcc4.
- atp c10h12n5o13p3 [cytosol] + h2o [cytosol] + tauroursodeoxycholic acid 3-sulfate [cytosol] -> H+ [cytosol] + phosphate [cytosol] + adp c10h12n5o10p2 [cytosol] + tauroursodeoxycholic acid 3-sulfate [extracellular space]. Tauroursodeoxycholic acid 3-sulfate ABC bile acid transporter, encoded by Abcc3 or Abcc4 or Abcc2 or Abcg2.
- triiodothyronine [extracellular space] <-> triiodothyronine [cytosol]. Organic anion transporter 5 Utilized transport, encoded by LOC100758921 or Slc16a2.
- l-thyroxine [extracellular space] <-> l-thyroxine [cytosol]. T4 transport via facilitated diffusion, encoded by Slc16a2.
- atp c10h12n5o13p3 [cytosol] + h2o [cytosol] + taurodeoxycholic acid 3-sulfate [cytosol] -> H+ [cytosol] + phosphate [cytosol] + adp c10h12n5o10p2 [cytosol] + taurodeoxycholic acid 3-sulfate [extracellular space]. Taurodeoxycholic acid 3-sulfate ABC bile acid transporter, encoded by Abcc3 or Abcc4 or Abcc2 or Abcg2.
- atp c10h12n5o13p3 [cytosol] + h2o [cytosol] + taurocholic acid c26h45no7s [cytosol] -> H+ [cytosol] + phosphate [cytosol] + adp c10h12n5o10p2 [cytosol] + taurocholic acid c26h45no7s [extracellular space]. ABC bile acid transporter, encoded by Abcb11 or Abcc3.
- atp c10h12n5o13p3 [cytosol] + h2o [cytosol] + taurochenodeoxycholic acid 3-sulfate [cytosol] -> H+ [cytosol] + phosphate [cytosol] + adp c10h12n5o10p2 [cytosol] + taurochenodeoxycholic acid 3-sulfate [extracellular space]. Taurochenodeoxycholic acid 3-sulfate ABC bile acid transporter, encoded by Abcc3 or Abcc4 or Abcc2 or Abcg2.
- atp c10h12n5o13p3 [cytosol] + h2o [cytosol] + taurocholic acid 3-sulfate [cytosol] -> H+ [cytosol] + phosphate [cytosol] + adp c10h12n5o10p2 [cytosol] + taurocholic acid 3-sulfate [extracellular space]. Taurocholic acid 3-sulfate ABC bile acid transporter, encoded by Abcc3 or Abcc4 or Abcc2 or Abcg2.
- atp c10h12n5o13p3 [cytosol] + h2o [cytosol] + prostaglandin e2 [cytosol] -> H+ [cytosol] + phosphate [cytosol] + adp c10h12n5o10p2 [cytosol] + prostaglandin e2 [extracellular space]. prostaglandine E2 transport (ATP-dependent), encoded by Abcc4.
- atp c10h12n5o13p3 [cytosol] + h2o [cytosol] + prostaglandin e1 [cytosol] -> H+ [cytosol] + phosphate [cytosol] + adp c10h12n5o10p2 [cytosol] + prostaglandin e1 [extracellular space]. prostaglandine E1 transport (ATP-dependent), encoded by Abcc4.
- atp c10h12n5o13p3 [cytosol] + h2o [cytosol] + lithocholic acid 3-sulfate [cytosol] -> H+ [cytosol] + phosphate [cytosol] + adp c10h12n5o10p2 [cytosol] + lithocholic acid 3-sulfate [extracellular space]. Lithocholic acid 3-sulfate ABC bile acid transporter, encoded by Abcc3 or Abcc4 or Abcc2 or Abcg2.
- atp c10h12n5o13p3 [cytosol] + h2o [cytosol] + isochenodeoxycholic acid; 3beta,7alpha,12alpha-trihydroxy-5beta-cholanic acid [cytosol] -> H+ [cytosol] + phosphate [cytosol] + adp c10h12n5o10p2 [cytosol] + isochenodeoxycholic acid; 3beta,7alpha,12alpha-trihydroxy-5beta-cholanic acid [extracellular space]. Isocholic acid ABC bile acid transporter, encoded by Abcc3 or Abcb11 or Abcc2 or Abcc4.
- atp c10h12n5o13p3 [cytosol] + h2o [cytosol] + isochenodeoxycholic acid; 3beta,7alpha-dihydroxy-5beta-cholanic acid [cytosol] -> H+ [cytosol] + phosphate [cytosol] + adp c10h12n5o10p2 [cytosol] + isochenodeoxycholic acid; 3beta,7alpha-dihydroxy-5beta-cholanic acid [extracellular space]. Isochenodeoxycholic acid ABC bile acid transporter, encoded by Abcc3 or Abcb11 or Abcc2 or Abcc4.
- atp c10h12n5o13p3 [cytosol] + h2o [cytosol] + estrone 3-sulfate [extracellular space] -> H+ [cytosol] + phosphate [cytosol] + adp c10h12n5o10p2 [cytosol] + estrone 3-sulfate [cytosol]. Estrone-Sulphate Transport by ABCa8, encoded by LOC100773221.
- ethanol [extracellular space] <-> ethanol [cytosol]. ethanol reversible transport, no gene assigned.
- sodium [cytosol] + hexadecanoate (n-c16:0) [cytosol] <-> sodium [extracellular space] + hexadecanoate (n-c16:0) [extracellular space]. fatty acid electroneutral transport, encoded by Slc27a3 or Slc27a4 or Slc27a1 or Slc27a2 or Slc27a5 or Slc27a6.
- sodium [cytosol] + octadecenoate (n-c18:1) [cytosol] <-> sodium [extracellular space] + octadecenoate (n-c18:1) [extracellular space]. fatty acid electroneutral transport, encoded by Slc27a3 or Slc27a4 or Slc27a1 or Slc27a2 or Slc27a5 or Slc27a6.
- sodium [cytosol] + octadecanoate (n-c18:0) [cytosol] <-> sodium [extracellular space] + octadecanoate (n-c18:0) [extracellular space]. fatty acid electroneutral transport, encoded by Slc27a3 or Slc27a4 or Slc27a1 or Slc27a2 or Slc27a5 or Slc27a6.
- sodium [cytosol] + adrenic acid [cytosol] <-> sodium [extracellular space] + adrenic acid [extracellular space]. fatty acid electroneutral transport, encoded by Slc27a3 or Slc27a4 or Slc27a1 or Slc27a2 or Slc27a5 or Slc27a6.
- sodium [cytosol] + cervonic acid, c22:6 n-3 [cytosol] <-> sodium [extracellular space] + cervonic acid, c22:6 n-3 [extracellular space]. fatty acid electroneutral transport, encoded by Slc27a3 or Slc27a4 or Slc27a1 or Slc27a2 or Slc27a5 or Slc27a6.
- sodium [cytosol] + lignoceric acid [cytosol] <-> sodium [extracellular space] + lignoceric acid [extracellular space]. fatty acid electroneutral transport, encoded by Slc27a3 or Slc27a4 or Slc27a1 or Slc27a2 or Slc27a5 or Slc27a6.
- h2o + fmn c17h19n4o9p -> phosphate + riboflavin c17h20n4o6 in the extracellular space. FMNALKPle, encoded by Acp1 or LOC100751774.
- atp c10h12n5o13p3 [cytosol] + h2o [cytosol] + riboflavin c17h20n4o6 [extracellular space] -> H+ [cytosol] + phosphate [cytosol] + adp c10h12n5o10p2 [cytosol] + riboflavin c17h20n4o6 [cytosol]. riboflavin transport (ATP dependent), encoded by Slc52a3.
- atp c10h12n5o13p3 [cytosol] + h2o [cytosol] + folate [cytosol] -> H+ [cytosol] + phosphate [cytosol] + adp c10h12n5o10p2 [cytosol] + folate [extracellular space]. Folate Transport by ABCa11, encoded by Abcc1 or Abcc2 or Abcb4 or Abcc4 or Abcc5 or Abcg2.
- iii3fuc-nlc6cer [extracellular space] <-> iii3fuc-nlc6cer [cytosol]. blood group intracellular transport, no gene assigned.
- galactitol [cytosol] <-> galactitol [extracellular space]. Transport of Galactitol, no gene assigned.
- H+ [extracellular space] + d-glucose [extracellular space] <-> H+ [cytosol] + d-glucose [cytosol]. glucose transport in via proton symport, cytosolic, encoded by LOC100750542.
- (s)-glycerate [cytosol] -> (s)-glycerate [extracellular space]. L-glycerate export, no gene assigned.
- gq1b [cytosol] <-> gq1b [extracellular space]. gq1b hs transport, no gene assigned.
- guanosine [extracellular space] <-> guanosine [cytosol]. guanosine facilated transport in cytosol, encoded by Slc29a2 or LOC100754792.
- sodium [extracellular space] + guanosine [extracellular space] <-> sodium [cytosol] + guanosine [cytosol]. guanosine transport in via sodium symport, encoded by Slc28a2.
- guanine [extracellular space] <-> guanine [cytosol]. Guanine transport, encoded by Slc29a2 or LOC100754792.
- atp c10h12n5o13p3 [cytosol] + h2o [cytosol] + vaccenic acid [cytosol] -> H+ [cytosol] + phosphate [cytosol] + adp c10h12n5o10p2 [cytosol] + vaccenic acid [extracellular space]. HMR 0261, encoded by Abca1.
- atp c10h12n5o13p3 [cytosol] + h2o [cytosol] + behenate, docosanoate [cytosol] -> H+ [cytosol] + phosphate [cytosol] + adp c10h12n5o10p2 [cytosol] + behenate, docosanoate [extracellular space]. HMR 0317, encoded by Abca1.
- atp c10h12n5o13p3 [cytosol] + h2o [cytosol] + adrenic acid [cytosol] -> H+ [cytosol] + phosphate [cytosol] + adp c10h12n5o10p2 [cytosol] + adrenic acid [extracellular space]. HMR 0415, encoded by Abca1.
- d-glucosyl-n-acylsphingosine [cytosol] <-> d-glucosyl-n-acylsphingosine [extracellular space]. HMR 0770, encoded by Gltp.
- h2o [lysosome] + ATP [lysosome] + d-glucosyl-n-acylsphingosine [extracellular space] -> H+ [lysosome] + ADP [lysosome] + phosphate [lysosome] + d-glucosyl-n-acylsphingosine [lysosome]. Endocytosis of Glucosylceramide, no gene assigned.
- d-serine [extracellular space] -> d-serine [cytosol]. HMR 9191, encoded by Slc7a10 or Slc3a2.
- l-glutamine [cytosol] + d-serine [extracellular space] <-> d-serine [cytosol] + l-glutamine [extracellular space]. D-Serine/Glutamine reversible exchange, encoded by Slc3a2 and Slc7a10.
- l-alanine [cytosol] + sodium [extracellular space] + l-glutamine [extracellular space] -> l-glutamine [cytosol] + sodium [cytosol] + l-alanine [extracellular space]. L-alanine/L-glutamine Na-dependent exchange (Gln-L in), encoded by Slc1a5.
- l-asparagine [cytosol] + sodium [extracellular space] + l-alanine [extracellular space] -> l-alanine [cytosol] + sodium [cytosol] + l-asparagine [extracellular space]. L-alanine/L-asparagine Na-dependent exchange (Ala-L in), encoded by Slc1a5.
- l-alanine [cytosol] + sodium [extracellular space] + l-asparagine [extracellular space] -> l-asparagine [cytosol] + sodium [cytosol] + l-alanine [extracellular space]. L-alanine/L-asparagine Na-dependent exchange (Asn-L in), encoded by Slc1a5.
- l-cysteine [cytosol] + sodium [extracellular space] + l-alanine [extracellular space] -> l-alanine [cytosol] + l-cysteine [extracellular space] + sodium [cytosol]. L-alanine/L-cysteine Na-dependent exchange (Ala-L in), encoded by Slc1a4 or Slc1a5.
- l-alanine [cytosol] + l-cysteine [extracellular space] + sodium [extracellular space] -> l-cysteine [cytosol] + sodium [cytosol] + l-alanine [extracellular space]. L-alanine/L-cysteine Na-dependent exchange (Cys-L in), encoded by Slc1a5.
- l-glutamine [cytosol] + sodium [extracellular space] + l-alanine [extracellular space] -> l-alanine [cytosol] + sodium [cytosol] + l-glutamine [extracellular space]. L-alanine/L-glutamine Na-dependent exchange (Ala-L in), encoded by Slc1a5.
- l-alanine [cytosol] + sodium [extracellular space] + l-serine [extracellular space] -> l-serine [cytosol] + sodium [cytosol] + l-alanine [extracellular space]. L-alanine/L-serine Na-dependent exchange (Ser-L in), encoded by Slc1a5.
- l-serine [cytosol] + sodium [extracellular space] + l-alanine [extracellular space] -> l-alanine [cytosol] + sodium [cytosol] + l-serine [extracellular space]. L-alanine/L-serine Na-dependent exchange (Ala-L in), encoded by Slc1a5.
- l-alanine [cytosol] + sodium [extracellular space] + l-threonine [extracellular space] -> l-threonine [cytosol] + sodium [cytosol] + l-alanine [extracellular space]. L-alanine/L-threonine Na-dependent exchange (Thr-L in), encoded by Slc1a5.
- sodium [extracellular space] + l-alanine [extracellular space] -> l-alanine [cytosol] + sodium [cytosol]. Alanine-Sodium symporter, encoded by Slc38a1 or Slc38a2 or Slc38a4.
- l-tryptophan [cytosol] + l-alanine [extracellular space] <-> l-alanine [cytosol] + l-tryptophan [extracellular space]. Amino Acid-Polyamine-Organocation (APC) TCDB:2.A.3.8.1, encoded by Slc7a5.
- l-tyrosine [cytosol] + l-alanine [extracellular space] <-> l-alanine [cytosol] + l-tyrosine [extracellular space]. Amino Acid-Polyamine-Organocation (APC) TCDB:2.A.3.8.1, encoded by Slc7a5.
- l-leucine [cytosol] + l-alanine [extracellular space] <-> l-alanine [cytosol] + l-leucine [extracellular space]. Amino Acid-Polyamine-Organocation (APC) TCDB:2.A.3.8.1, encoded by Slc7a5.
- l-proline [cytosol] + l-alanine [extracellular space] <-> l-alanine [cytosol] + l-proline [extracellular space]. Amino Acid-Polyamine-Organocation (APC) TCDB:2.A.3.8.1, encoded by Slc7a5.
- l-asparagine [cytosol] + l-alanine [extracellular space] <-> l-alanine [cytosol] + l-asparagine [extracellular space]. Amino Acid-Polyamine-Organocation (APC) TCDB:2.A.3.8.1, encoded by Slc7a5.
- l-homoserine [cytosol] + l-alanine [extracellular space] <-> l-alanine [cytosol] + l-homoserine [extracellular space]. Amino Acid-Polyamine-Organocation (APC) TCDB:2.A.3.8.1, encoded by Slc7a5.
- l-isoleucine [cytosol] + l-alanine [extracellular space] <-> l-alanine [cytosol] + l-isoleucine [extracellular space]. Amino Acid-Polyamine-Organocation (APC) TCDB:2.A.3.8.1, encoded by Slc7a5.
- l-alanine [cytosol] + sodium [extracellular space] + l-methionine [extracellular space] -> l-methionine [cytosol] + sodium [cytosol] + l-alanine [extracellular space]. Y+LAT2 Utilized transport, encoded by Slc7a6 and Slc3a2.
- l-threonine [cytosol] + sodium [extracellular space] + l-alanine [extracellular space] -> l-alanine [cytosol] + sodium [cytosol] + l-threonine [extracellular space]. L-alanine/L-threonine Na-dependent exchange (Ala-L in), encoded by Slc1a5.
- l-alanine [cytosol] + sodium [extracellular space] + l-tryptophan [extracellular space] -> l-tryptophan [cytosol] + sodium [cytosol] + l-alanine [extracellular space]. Y+LAT2 Utilized transport, encoded by Slc7a6 and Slc3a2.
- l-methionine [cytosol] + sodium [extracellular space] + l-alanine [extracellular space] -> l-alanine [cytosol] + sodium [cytosol] + l-methionine [extracellular space]. Y+LAT2 Utilized transport, encoded by Slc7a6 and Slc3a2.